Monobactam biosynthesis - Ensifer adhaerens Casida A
KEGG pathway eah00261
Organism: Ensifer adhaerens Casida A (Prokaryotes > Bacteria > Alphaproteobacteria > Ensifer)
Genes are placed on KEGG's reference pathway by orthology. The organism may not use every step.
Class: Metabolism > Biosynthesis of other secondary metabolites

[Reactions]
  L-Aspartate => 4-Phospho-L-aspartate. ATP + L-Aspartate <=> ADP + 4-Phospho-L-aspartate (R00480, EC 2.7.2.4). Catalysed by aspartate kinase: FA04_13595.
  Sulfate => Adenylyl sulfate. ATP + Sulfate <=> Diphosphate + Adenylyl sulfate (R00529, EC 2.7.7.4). Catalysed by bifunctional enzyme CysN/CysC: FA04_24965; sulfate adenylyltransferase subunit 1: FA04_03160; sulfate adenylyltransferase subunit 2: FA04_03165, FA04_24960.
  Pyruvate + L-Aspartate 4-semialdehyde => (2S,4S)-4-Hydroxy-2,3,4,5-tetrahydrodipicolinate. L-Aspartate 4-semialdehyde + Pyruvate <=> (2S,4S)-4-Hydroxy-2,3,4,5-tetrahydrodipicolinate + H2O (R10147, EC 4.3.3.7). Catalysed by 4-hydroxy-tetrahydrodipicolinate synthase: FA04_03955, FA04_09455, FA04_15305, FA04_32120, FA04_32570, FA04_32690.
  (2S,4S)-4-Hydroxy-2,3,4,5-tetrahydrodipicolinate => 2,3,4,5-Tetrahydrodipicolinate. 2,3,4,5-Tetrahydrodipicolinate + NAD+ + H2O <=> (2S,4S)-4-Hydroxy-2,3,4,5-tetrahydrodipicolinate + NADH + H+ (R04198, EC 1.17.1.8). Catalysed by 4-hydroxy-tetrahydrodipicolinate reductase: FA04_18310.
  (2S,4S)-4-Hydroxy-2,3,4,5-tetrahydrodipicolinate => 2,3,4,5-Tetrahydrodipicolinate. 2,3,4,5-Tetrahydrodipicolinate + NADP+ + H2O <=> (2S,4S)-4-Hydroxy-2,3,4,5-tetrahydrodipicolinate + NADPH + H+ (R04199, EC 1.17.1.8). Catalysed by 4-hydroxy-tetrahydrodipicolinate reductase: FA04_18310.

[Other genes on the map]
  FA04_17580: aspartate-semialdehyde dehydrogenase [K00133; EC 1.2.1.11]
